Biosynthesis of secondary metabolites - Actinidia eriantha (wild kiwifruit) (part 2 of 6)
KEGG pathway aew01110
Organism: Actinidia eriantha (wild kiwifruit) (Eukaryotes > Plants > Eudicots > Actinidiaceae)
Genes are placed on KEGG's reference pathway by orthology. The organism may not use every step.

[Phylloquinone biosynthesis, chorismate (+ phytyl-PP) => phylloquinol (module M00932, complete in this genome)]
2) Isochorismate <=> 2-Succinyl-5-enolpyruvyl-6-hydroxy-3-cyclohexene-1-carboxylate. Isochorismate + 2-Oxoglutarate <=> 2-Succinyl-5-enolpyruvyl-6-hydroxy-3-cyclohexene-1-carboxylate + CO2 (R08165, EC 2.2.1.9). Catalysed by isochorismate synthase / 2-succinyl-5-enolpyruvyl-6-hydroxy-3-cyclohexene-1-carboxylate synthase / 2-succinyl-6-hydroxy-2,4-cyclohexadiene-1-carboxylate synthase / o-succinylbenzoate synthase: PHYLLO.
3) 2-Succinyl-5-enolpyruvyl-6-hydroxy-3-cyclohexene-1-carboxylate <=> (1R,6R)-6-Hydroxy-2-succinylcyclohexa-2,4-diene-1-carboxylate. 2-Succinyl-5-enolpyruvyl-6-hydroxy-3-cyclohexene-1-carboxylate <=> (1R,6R)-6-Hydroxy-2-succinylcyclohexa-2,4-diene-1-carboxylate + Pyruvate (R08166, EC 4.2.99.20). Catalysed by isochorismate synthase / 2-succinyl-5-enolpyruvyl-6-hydroxy-3-cyclohexene-1-carboxylate synthase / 2-succinyl-6-hydroxy-2,4-cyclohexadiene-1-carboxylate synthase / o-succinylbenzoate synthase: PHYLLO.
4) (1R,6R)-6-Hydroxy-2-succinylcyclohexa-2,4-diene-1-carboxylate <=> 2-Succinylbenzoate. 2-Succinylbenzoate + H2O <=> (1R,6R)-6-Hydroxy-2-succinylcyclohexa-2,4-diene-1-carboxylate (R04031, EC 4.2.1.113). Catalysed by isochorismate synthase / 2-succinyl-5-enolpyruvyl-6-hydroxy-3-cyclohexene-1-carboxylate synthase / 2-succinyl-6-hydroxy-2,4-cyclohexadiene-1-carboxylate synthase / o-succinylbenzoate synthase: PHYLLO.
5) 2-Succinylbenzoate <=> 2-Succinylbenzoyl-CoA. ATP + 2-Succinylbenzoate + CoA <=> AMP + Diphosphate + 2-Succinylbenzoyl-CoA (R04030, EC 6.2.1.26). Catalysed by o-succinylbenzoate---CoA ligase: AAE14 (130755525).
6) 2-Succinylbenzoyl-CoA <=> 1,4-Dihydroxy-2-naphthoyl-CoA. 2-Succinylbenzoyl-CoA <=> 1,4-Dihydroxy-2-naphthoyl-CoA + H2O (R07263, EC 4.1.3.36). Catalysed by naphthoate synthase: 130779375.
7) 1,4-Dihydroxy-2-naphthoyl-CoA <=> 1,4-Dihydroxy-2-naphthoate. 1,4-Dihydroxy-2-naphthoyl-CoA + H2O <=> 1,4-Dihydroxy-2-naphthoate + CoA (R07262, EC 3.1.2.28). Catalysed by 1,4-dihydroxy-2-naphthoyl-CoA hydrolase: DHNAT1 (130760545), 130764501.
8) 1,4-Dihydroxy-2-naphthoate => 2-Carboxy-1,4-naphthoquinone. Reaction R12254. No gene is listed for this step.
9) 2-Carboxy-1,4-naphthoquinone + Phytyl diphosphate <=> 2-Phytyl-1,4-naphthoquinone. Phytyl diphosphate + 2-Carboxy-1,4-naphthoquinone <=> 2-Phytyl-1,4-naphthoquinone + Diphosphate + CO2 (R12255, EC 2.5.1.130). Catalysed by 2-carboxy-1,4-naphthoquinone phytyltransferase: 130755940, ABC4 (130774388).
10) 2-Phytyl-1,4-naphthoquinone <=> Demethylphylloquinol. 2-Phytyl-1,4-naphthoquinone + NADPH + H+ <=> Demethylphylloquinol + NADP+ (R11061, EC 1.6.5.12). Catalysed by demethylphylloquinone reductase: NDC1 (130785265).
11) Demethylphylloquinol <=> Phylloquinol. Demethylphylloquinol + S-Adenosyl-L-methionine <=> Phylloquinol + S-Adenosyl-L-homocysteine (R04994, EC 2.1.1.329). Catalysed by demethylphylloquinol methyltransferase: 130771267, 130792338.

[Riboflavin biosynthesis, plants and bacteria, GTP => riboflavin/FMN/FAD (module M00125, complete in this genome)]
1) GTP <=> 2,5-Diamino-6-(5-phospho-D-ribosylamino)pyrimidin-4(3H)-one. GTP + 4 H2O <=> Formate + 2,5-Diamino-6-(5-phospho-D-ribosylamino)pyrimidin-4(3H)-one + 2 Orthophosphate (R00425, EC 3.5.4.25). Catalysed by 3,4-dihydroxy 2-butanone 4-phosphate synthase / GTP cyclohydrolase II: RIBA3 (130761860), 130774352, 130777625, 130778204, 130780776, 130781577.
2) 2,5-Diamino-6-(5-phospho-D-ribosylamino)pyrimidin-4(3H)-one <=> 5-Amino-6-(5'-phosphoribosylamino)uracil. 2,5-Diamino-6-(5-phospho-D-ribosylamino)pyrimidin-4(3H)-one + H2O <=> 5-Amino-6-(5'-phosphoribosylamino)uracil + Ammonia (R03459, EC 3.5.4.26). Catalysed by diaminohydroxyphosphoribosylaminopyrimidine deaminase / 5-amino-6-(5-phosphoribosylamino)uracil reductase: PHS1 (130764483), 130783832.
3) 5-Amino-6-(5'-phosphoribosylamino)uracil <=> 5-Amino-6-(5'-phospho-D-ribitylamino)uracil. 5-Amino-6-(5'-phospho-D-ribitylamino)uracil + NADP+ <=> 5-Amino-6-(5'-phosphoribosylamino)uracil + NADPH + H+ (R03458, EC 1.1.1.193). Catalysed by diaminohydroxyphosphoribosylaminopyrimidine deaminase / 5-amino-6-(5-phosphoribosylamino)uracil reductase: PHS1, 130783832.
4) 5-Amino-6-(5'-phospho-D-ribitylamino)uracil <=> 5-Amino-6-(1-D-ribitylamino)uracil. 5-Amino-6-(5'-phospho-D-ribitylamino)uracil + H2O <=> 5-Amino-6-(1-D-ribitylamino)uracil + Orthophosphate (R07280, EC 3.1.3.104). Catalysed by FMN hydrolase / 5-amino-6-(5-phospho-D-ribitylamino)uracil phosphatase: FHY1 (130759763); 5-amino-6-(5-phospho-D-ribitylamino)uracil phosphatase: 130752415, 130792707.
5) New starting compound: D-Ribulose 5-phosphate <=> L-3,4-Dihydroxybutan-2-one 4-phosphate. D-Ribulose 5-phosphate <=> L-3,4-Dihydroxybutan-2-one 4-phosphate + Formate (R07281, EC 4.1.99.12). Catalysed by 3,4-dihydroxy 2-butanone 4-phosphate synthase / GTP cyclohydrolase II: RIBA3, 130774352, 130777625, 130778204, 130780776, 130781577.
6) 5-Amino-6-(1-D-ribitylamino)uracil + L-3,4-Dihydroxybutan-2-one 4-phosphate <=> 6,7-Dimethyl-8-(D-ribityl)lumazine. 5-Amino-6-(1-D-ribitylamino)uracil + L-3,4-Dihydroxybutan-2-one 4-phosphate <=> 6,7-Dimethyl-8-(D-ribityl)lumazine + 2 H2O + Orthophosphate (R04457, EC 2.5.1.78). Catalysed by 6,7-dimethyl-8-ribityllumazine synthase: COS1 (130777261).
7) 6,7-Dimethyl-8-(D-ribityl)lumazine <=> Riboflavin. 2 6,7-Dimethyl-8-(D-ribityl)lumazine <=> Riboflavin + 5-Amino-6-(1-D-ribitylamino)uracil (R00066, EC 2.5.1.9). Catalysed by riboflavin synthase: 130752143, 130774315, 130790259.
8) Riboflavin <=> FMN. ATP + Riboflavin <=> ADP + FMN (R00549, EC 2.7.1.26). Catalysed by riboflavin kinase / FMN hydrolase: 130751789, 130784036, 130789439, FMN/FHY (130795056).
9) FMN <=> FAD. ATP + FMN <=> Diphosphate + FAD (R00161, EC 2.7.7.2). Catalysed by FAD synthetase: 130765198, 130766248.

[C5 isoprenoid biosynthesis, non-mevalonate pathway (module M00096, complete in this genome)]
1) D-Glyceraldehyde 3-phosphate + Pyruvate <=> 1-Deoxy-D-xylulose 5-phosphate. Pyruvate + D-Glyceraldehyde 3-phosphate <=> 1-Deoxy-D-xylulose 5-phosphate + CO2 (R05636, EC 2.2.1.7). Catalysed by 1-deoxy-D-xylulose-5-phosphate synthase: 130775116, 130777587, 130780748, 130780869, 130781140, 130784836, DXPS3 (130788510).
2) 1-Deoxy-D-xylulose 5-phosphate <=> 2-C-Methyl-D-erythritol 4-phosphate. 2-C-Methyl-D-erythritol 4-phosphate + NADP+ <=> 1-Deoxy-D-xylulose 5-phosphate + NADPH + H+ (R05688, EC 1.1.1.267). Catalysed by 1-deoxy-D-xylulose-5-phosphate reductoisomerase: 130750399, 130766712.
3) 2-C-Methyl-D-erythritol 4-phosphate <=> 4-(Cytidine 5'-diphospho)-2-C-methyl-D-erythritol. 2-C-Methyl-D-erythritol 4-phosphate + CTP <=> 4-(Cytidine 5'-diphospho)-2-C-methyl-D-erythritol + Diphosphate (R05633, EC 2.7.7.60). Catalysed by 2-C-methyl-D-erythritol 4-phosphate cytidylyltransferase: 130774476, 130779093, ISPD (130784646).
4) 4-(Cytidine 5'-diphospho)-2-C-methyl-D-erythritol <=> 2-Phospho-4-(cytidine 5'-diphospho)-2-C-methyl-D-erythritol. 4-(Cytidine 5'-diphospho)-2-C-methyl-D-erythritol + ATP <=> 2-Phospho-4-(cytidine 5'-diphospho)-2-C-methyl-D-erythritol + ADP (R05634, EC 2.7.1.148). Catalysed by 4-diphosphocytidyl-2-C-methyl-D-erythritol kinase: CDPMEK (130767023).
5) 2-Phospho-4-(cytidine 5'-diphospho)-2-C-methyl-D-erythritol <=> 2-C-Methyl-D-erythritol 2,4-cyclodiphosphate. 2-Phospho-4-(cytidine 5'-diphospho)-2-C-methyl-D-erythritol <=> 2-C-Methyl-D-erythritol 2,4-cyclodiphosphate + CMP (R05637, EC 4.6.1.12). Catalysed by 2-C-methyl-D-erythritol 2,4-cyclodiphosphate synthase: 130753614, ISPF (130793973).
6) 2-C-Methyl-D-erythritol 2,4-cyclodiphosphate <=> 1-Hydroxy-2-methyl-2-butenyl 4-diphosphate. 2-C-Methyl-D-erythritol 2,4-cyclodiphosphate + 2 Reduced ferredoxin <=> 1-Hydroxy-2-methyl-2-butenyl 4-diphosphate + H2O + 2 Oxidized ferredoxin (R08689, EC 1.17.7.1). Catalysed by (E)-4-hydroxy-3-methylbut-2-enyl-diphosphate synthase: 130762778, 130790515. Alternatively: 1-Hydroxy-2-methyl-2-butenyl 4-diphosphate + H2O + Oxidized flavodoxin <=> 2-C-Methyl-D-erythritol 2,4-cyclodiphosphate + Reduced flavodoxin (R10859, EC 1.17.7.3). Catalysed by (E)-4-hydroxy-3-methylbut-2-enyl-diphosphate synthase: 130762778, 130790515.
7) 1-Hydroxy-2-methyl-2-butenyl 4-diphosphate <=> Isopentenyl diphosphate. 1-Hydroxy-2-methyl-2-butenyl 4-diphosphate + 2 Reduced ferredoxin + 2 H+ <=> Isopentenyl diphosphate + 2 Oxidized ferredoxin + H2O (R05884, EC 1.17.7.4). Catalysed by 4-hydroxy-3-methylbut-2-en-1-yl diphosphate reductase: HDR (130778820).
8) Isopentenyl diphosphate <=> Dimethylallyl diphosphate (R01123, EC 5.3.3.2). Catalysed by isopentenyl-diphosphate Delta-isomerase: 130760443, 130760527, 130764490.

[Lysine biosynthesis, DAP aminotransferase pathway, aspartate => lysine (module M00527, complete in this genome)]
1) L-Aspartate <=> 4-Phospho-L-aspartate. ATP + L-Aspartate <=> ADP + 4-Phospho-L-aspartate (R00480, EC 2.7.2.4). Catalysed by aspartate kinase: 130755304, 130775203, 130792195; bifunctional aspartokinase / homoserine dehydrogenase 1: 130780862, 130785372.
2) 4-Phospho-L-aspartate <=> L-Aspartate 4-semialdehyde. L-Aspartate 4-semialdehyde + Orthophosphate + NADP+ <=> 4-Phospho-L-aspartate + NADPH + H+ (R02291, EC 1.2.1.11). Catalysed by aspartate-semialdehyde dehydrogenase: 130765677.
3) L-Aspartate 4-semialdehyde <=> (2S,4S)-4-Hydroxy-2,3,4,5-tetrahydrodipicolinate. L-Aspartate 4-semialdehyde + Pyruvate <=> (2S,4S)-4-Hydroxy-2,3,4,5-tetrahydrodipicolinate + H2O (R10147, EC 4.3.3.7). Catalysed by 4-hydroxy-tetrahydrodipicolinate synthase: 130774481, DHDPS2 (130781612), 130792689.
4) (2S,4S)-4-Hydroxy-2,3,4,5-tetrahydrodipicolinate <=> 2,3,4,5-Tetrahydrodipicolinate. 2,3,4,5-Tetrahydrodipicolinate + NAD+ + H2O <=> (2S,4S)-4-Hydroxy-2,3,4,5-tetrahydrodipicolinate + NADH + H+ (R04198, EC 1.17.1.8). Catalysed by 4-hydroxy-tetrahydrodipicolinate reductase: 130765625, 130796366, 130796555. Alternatively: 2,3,4,5-Tetrahydrodipicolinate + NADP+ + H2O <=> (2S,4S)-4-Hydroxy-2,3,4,5-tetrahydrodipicolinate + NADPH + H+ (R04199, EC 1.17.1.8). Catalysed by 4-hydroxy-tetrahydrodipicolinate reductase: 130765625, 130796366, 130796555.
5) 2,3,4,5-Tetrahydrodipicolinate <=> LL-2,6-Diaminoheptanedioate. LL-2,6-Diaminoheptanedioate + 2-Oxoglutarate <=> 2,3,4,5-Tetrahydrodipicolinate + L-Glutamate + H2O (R07613, EC 2.6.1.83). Catalysed by LL-diaminopimelate aminotransferase: 130755262, AGD2 (130773477), 130779745, 130787102.
6) LL-2,6-Diaminoheptanedioate <=> meso-2,6-Diaminoheptanedioate (R02735, EC 5.1.1.7). Catalysed by diaminopimelate epimerase: 130759657, 130794958, 130795006.
7) meso-2,6-Diaminoheptanedioate <=> L-Lysine. meso-2,6-Diaminoheptanedioate <=> L-Lysine + CO2 (R00451, EC 4.1.1.20). Catalysed by diaminopimelate decarboxylase: 130778517.

[Ascorbate biosynthesis, plants, fructose-6P => ascorbate (module M00114, complete in this genome)]
1) D-Fructose 6-phosphate <=> D-Mannose 6-phosphate. D-Mannose 6-phosphate <=> D-Fructose 6-phosphate (R00772, EC 5.3.1.8). Catalysed by mannose-6-phosphate isomerase: 130752552, 130769139, 130773986.
2) D-Mannose 6-phosphate <=> D-Mannose 1-phosphate (R01818, EC 5.4.2.8). Catalysed by phosphomannomutase: PMM (130782376), 130782517.
3) D-Mannose 1-phosphate <=> GDP-mannose. GTP + D-Mannose 1-phosphate <=> Diphosphate + GDP-mannose (R00885, EC 2.7.7.13). Catalysed by mannose-1-phosphate guanylyltransferase: 130754582, 130762955, 130763260, 130763749, 130769313, 130776974, 130793371.
4) GDP-mannose <=> GDP-L-galactose (R00889, EC 5.1.3.18). Catalysed by GDP-D-mannose 3', 5'-epimerase: 130763643, 130775020.
5) GDP-L-galactose <=> beta-L-Galactose 1-phosphate. GDP-L-galactose + D-Mannose 1-phosphate <=> beta-L-Galactose 1-phosphate + GDP-mannose (R07678, EC 2.7.7.69). Catalysed by GDP-L-galactose phosphorylase: 130751975, 130769194, 130772389.
6) beta-L-Galactose 1-phosphate <=> L-Galactose. beta-L-Galactose 1-phosphate + H2O <=> L-Galactose + Orthophosphate (R07674, EC 3.1.3.93). Catalysed by inositol-phosphate phosphatase / L-galactose 1-phosphate phosphatase: 130752343, 130759734; inositol-phosphate phosphatase / L-galactose 1-phosphate phosphatase / histidinol-phosphatase: IMPL2.
7) L-Galactose <=> L-Galactono-1,4-lactone. L-Galactose + NAD+ <=> L-Galactono-1,4-lactone + NADH + H+ (R07675, EC 1.1.1.316). Catalysed by L-galactose dehydrogenase: 130755705.
8) L-Galactono-1,4-lactone <=> Ascorbate. L-Galactono-1,4-lactone + 2 Ferricytochrome c <=> Ascorbate + 2 Ferrocytochrome c + 2 H+ (R00640, EC 1.3.2.3). Catalysed by L-galactono-1,4-lactone dehydrogenase: GLDH (130757673).

[Gibberellin A12 biosynthesis, plants, GAPP => GA12 (module M00927, complete in this genome)]
1) Geranylgeranyl diphosphate <=> ent-Copalyl diphosphate (R02068, EC 5.5.1.13). Catalysed by ent-copalyl diphosphate synthase: 130762562, 130790514, 130791486.
2) ent-Copalyl diphosphate <=> ent-Kaurene. ent-Copalyl diphosphate <=> ent-Kaurene + Diphosphate (R05092, EC 4.2.3.19). Catalysed by ent-kaurene synthase: 130772012.
3) ent-Kaurene <=> Kaur-16-en-18-ol. ent-Kaurene + [Reduced NADPH---hemoprotein reductase] + Oxygen <=> Kaur-16-en-18-ol + [Oxidized NADPH---hemoprotein reductase] + H2O (R06291, EC 1.14.14.86). Catalysed by ent-kaurene oxidase: 130785672, 130787612.
4) Kaur-16-en-18-ol <=> Kaur-16-en-18-al. Kaur-16-en-18-ol + [Reduced NADPH---hemoprotein reductase] + Oxygen <=> Kaur-16-en-18-al + [Oxidized NADPH---hemoprotein reductase] + 2 H2O (R06292, EC 1.14.14.86). Catalysed by ent-kaurene oxidase: 130785672, 130787612.
5) Kaur-16-en-18-al <=> Kaur-16-en-18-oic acid. Kaur-16-en-18-al + [Reduced NADPH---hemoprotein reductase] + Oxygen <=> Kaur-16-en-18-oic acid + [Oxidized NADPH---hemoprotein reductase] + H2O (R06293, EC 1.14.14.86). Catalysed by ent-kaurene oxidase: 130785672, 130787612.
6) Kaur-16-en-18-oic acid <=> ent-7alpha-Hydroxykaur-16-en-19-oic acid. Kaur-16-en-18-oic acid + [Reduced NADPH---hemoprotein reductase] + Oxygen <=> ent-7alpha-Hydroxykaur-16-en-19-oic acid + [Oxidized NADPH---hemoprotein reductase] + H2O (R06294, EC 1.14.14.107). Catalysed by ent-kaurenoic acid monooxygenase: 130783986, 130794233.
7) ent-7alpha-Hydroxykaur-16-en-19-oic acid <=> Gibberellin A12 aldehyde. ent-7alpha-Hydroxykaur-16-en-19-oic acid + [Reduced NADPH---hemoprotein reductase] + Oxygen <=> Gibberellin A12 aldehyde + [Oxidized NADPH---hemoprotein reductase] + 2 H2O (R06295, EC 1.14.14.107). Catalysed by ent-kaurenoic acid monooxygenase: 130783986, 130794233.
8) Gibberellin A12 aldehyde <=> Gibberellin A12. Gibberellin A12 aldehyde + [Reduced NADPH---hemoprotein reductase] + Oxygen <=> Gibberellin A12 + [Oxidized NADPH---hemoprotein reductase] + H2O (R06297, EC 1.14.14.107). Catalysed by ent-kaurenoic acid monooxygenase: 130783986, 130794233.

[Gibberellin A4/A1 biosynthesis, plants, GA12/GA53 => GA4/GA1 (module M00928, complete in this genome)]
1) Gibberellin A12 <=> Gibberellin A15 open lactone. Gibberellin A12 + 2-Oxoglutarate + Oxygen <=> Gibberellin A15 open lactone + Succinate + CO2 (R06322, EC 1.14.11.12). Catalysed by gibberellin-44 dioxygenase: 130763588, 130768795, 130781090, 130783645, 130790441.
2) Gibberellin A15 open lactone <=> Gibberellin A24. Gibberellin A15 open lactone + 2-Oxoglutarate + Oxygen <=> Gibberellin A24 + Succinate + CO2 + H2O (R06323, EC 1.14.11.12). Catalysed by gibberellin-44 dioxygenase: 130763588, 130768795, 130781090, 130783645, 130790441.
3) Gibberellin A24 <=> Gibberellin A9. Gibberellin A24 <=> Gibberellin A9 + CO2 (R06326, EC 1.14.11.12). Catalysed by gibberellin-44 dioxygenase: 130763588, 130768795, 130781090, 130783645, 130790441.
4) Gibberellin A9 <=> Gibberellin A4. Gibberellin A9 + 2-Oxoglutarate + Oxygen <=> Gibberellin A4 + Succinate + CO2 (R06336, EC 1.14.11.15). Catalysed by gibberellin 3beta-dioxygenase: 130754440, 130756124, 130761304, 130787428.
5) New starting compound: Gibberellin A53 <=> Gibberellin A44 diacid. Gibberellin A53 + 2-Oxoglutarate + Oxygen <=> Gibberellin A44 diacid + Succinate + CO2 (R05097, EC 1.14.11.12). Catalysed by gibberellin-44 dioxygenase: 130763588, 130768795, 130781090, 130783645, 130790441.
6) Gibberellin A44 diacid <=> Gibberellin A19. Gibberellin A44 diacid + 2-Oxoglutarate + Oxygen <=> Gibberellin A19 + Succinate + CO2 + H2O (R03806, EC 1.14.11.12). Catalysed by gibberellin-44 dioxygenase: 130763588, 130768795, 130781090, 130783645, 130790441.
7) Gibberellin A19 <=> Gibberellin A20. Gibberellin A19 + 2 2-Oxoglutarate + 2 Oxygen <=> Gibberellin A20 + 3 CO2 + 2 Succinate + H2O (R03807, EC 1.14.11.12). Catalysed by gibberellin-44 dioxygenase: 130763588, 130768795, 130781090, 130783645, 130790441.
8) Gibberellin A20 <=> Gibberellin A1. Gibberellin A20 + 2-Oxoglutarate + Oxygen <=> Gibberellin A1 + Succinate + CO2 (R03009, EC 1.14.11.15). Catalysed by gibberellin 3beta-dioxygenase: 130754440, 130756124, 130761304, 130787428.

[Shikimate pathway, phosphoenolpyruvate + erythrose-4P => chorismate (module M00022, complete in this genome)]
1) Phosphoenolpyruvate + D-Erythrose 4-phosphate <=> 2-Dehydro-3-deoxy-D-arabino-heptonate 7-phosphate. Phosphoenolpyruvate + D-Erythrose 4-phosphate + H2O <=> 2-Dehydro-3-deoxy-D-arabino-heptonate 7-phosphate + Orthophosphate (R01826, EC 2.5.1.54). Catalysed by 3-deoxy-7-phosphoheptulonate synthase: 130759204, 130776186, 130781702.
2) 2-Dehydro-3-deoxy-D-arabino-heptonate 7-phosphate <=> 3-Dehydroquinate. 2-Dehydro-3-deoxy-D-arabino-heptonate 7-phosphate <=> 3-Dehydroquinate + Orthophosphate (R03083, EC 4.2.3.4). Catalysed by 3-dehydroquinate synthase: 130758128, 130777800, 130784184.
3) 3-Dehydroquinate <=> 3-Dehydroshikimate. 3-Dehydroquinate <=> 3-Dehydroshikimate + H2O (R03084, EC 4.2.1.10). Catalysed by 3-dehydroquinate dehydratase / shikimate dehydrogenase: 130757572, 130770447, 130771242, 130773445, 130795857.
4) 3-Dehydroshikimate <=> Shikimate. Shikimate + NADP+ <=> 3-Dehydroshikimate + NADPH + H+ (R02413, EC 1.1.1.25). Catalysed by 3-dehydroquinate dehydratase / shikimate dehydrogenase: 130757572, 130770447, 130771242, 130773445, 130795857.
5) Shikimate <=> Shikimate 3-phosphate. ATP + Shikimate <=> ADP + Shikimate 3-phosphate (R02412, EC 2.7.1.71). Catalysed by shikimate kinase: 130758067, 130776224, SK1 (130777448), 130777637.
6) Shikimate 3-phosphate <=> 5-O-(1-Carboxyvinyl)-3-phosphoshikimate. Phosphoenolpyruvate + Shikimate 3-phosphate <=> Orthophosphate + 5-O-(1-Carboxyvinyl)-3-phosphoshikimate (R03460, EC 2.5.1.19). Catalysed by 3-phosphoshikimate 1-carboxyvinyltransferase: 130780591, 130782899, 130784261, 130785412, 130792476.
7) 5-O-(1-Carboxyvinyl)-3-phosphoshikimate <=> Chorismate. 5-O-(1-Carboxyvinyl)-3-phosphoshikimate <=> Chorismate + Orthophosphate (R01714, EC 4.2.3.5). Catalysed by chorismate synthase: 130760329, 130763646.

[Castasterone biosynthesis, plants, campesterol => castasterone (module M00371, complete in this genome)]
1) Campesterol <=> 22alpha-Hydroxy-campesterol. Campesterol + Oxygen + [Reduced NADPH---hemoprotein reductase] <=> 22alpha-Hydroxy-campesterol + [Oxidized NADPH---hemoprotein reductase] + H2O (R07445, EC 1.14.14.178). Catalysed by steroid 22S-hydroxylase: DWF4 (130783325); steroid 22S-hydroxylase: 130751713, 130768547.
2) 22alpha-Hydroxy-campesterol <=> (22S)-22-Hydroxycampest-4-en-3-one. 22alpha-Hydroxy-campesterol + [Reduced NADPH---hemoprotein reductase] + Oxygen <=> (22S)-22-Hydroxycampest-4-en-3-one + [Oxidized NADPH---hemoprotein reductase] + 2 H2O (R07446, EC 1.14.19.79). Catalysed by 3beta,22alpha-dihydroxysteroid 3-dehydrogenase: 130762959, 130764251, 130774808, 130774809, 130792753.
3) (22S)-22-Hydroxycampest-4-en-3-one <=> 22alpha-Hydroxy-5alpha-campestan-3-one. (22S)-22-Hydroxycampest-4-en-3-one + NADPH + H+ <=> 22alpha-Hydroxy-5alpha-campestan-3-one + NADP+ (R07447, EC 1.3.1.22). Catalysed by steroid 5-alpha-reductase: 130775674, 130794369.
4) 22alpha-Hydroxy-5alpha-campestan-3-one <=> 3-Dehydro-6-deoxoteasterone. 22alpha-Hydroxy-5alpha-campestan-3-one + [Reduced NADPH---hemoprotein reductase] + Oxygen <=> 3-Dehydro-6-deoxoteasterone + [Oxidized NADPH---hemoprotein reductase] + H2O (R07791, EC 1.14.14.147). Catalysed by 3-epi-6-deoxocathasterone 23-monooxygenase: ROT3 (130777622); 3-epi-6-deoxocathasterone 23-monooxygenase: 130750033, 130762039, 130787573.
5) 3-Dehydro-6-deoxoteasterone => 6-Deoxotyphasterol. Reaction R07473. No gene is listed for this step.
6) 6-Deoxotyphasterol <=> 6-Deoxocastasterone. 6-Deoxotyphasterol + NADPH + H+ + Oxygen <=> 6-Deoxocastasterone + NADP+ + H2O (R07474, EC 1.14.-.-). Catalysed by typhasterol/6-deoxotyphasterol 2alpha-hydroxylase: 130787267, 130796458.
7) 6-Deoxocastasterone <=> 6alpha-Hydroxycastasterone. 6-Deoxocastasterone + Oxygen + [Reduced NADPH---hemoprotein reductase] <=> 6alpha-Hydroxycastasterone + H2O + [Oxidized NADPH---hemoprotein reductase] (R07450, EC 1.14.14.179). Catalysed by brassinosteroid 6-oxygenase: 130751052, 130768177, 130778234, 130778892.
8) 6alpha-Hydroxycastasterone <=> Castasterone. 6alpha-Hydroxycastasterone + Oxygen + [Reduced NADPH---hemoprotein reductase] <=> Castasterone + 2 H2O + [Oxidized NADPH---hemoprotein reductase] (R07451, EC 1.14.14.179). Catalysed by brassinosteroid 6-oxygenase: 130751052, 130768177, 130778234, 130778892.

[C5 isoprenoid biosynthesis, mevalonate pathway (module M00095, complete in this genome)]
1) Acetyl-CoA <=> Acetoacetyl-CoA. 2 Acetyl-CoA <=> CoA + Acetoacetyl-CoA (R00238, EC 2.3.1.16, 2.3.1.9). Catalysed by acetyl-CoA C-acetyltransferase: 130751980, 130783164, 130789001; acetyl-CoA acyltransferase 1: 130750015, 130759669, 130770736.
2) Acetoacetyl-CoA + Acetyl-CoA <=> (S)-3-Hydroxy-3-methylglutaryl-CoA. (S)-3-Hydroxy-3-methylglutaryl-CoA + CoA <=> Acetyl-CoA + H2O + Acetoacetyl-CoA (R01978, EC 2.3.3.10). Catalysed by hydroxymethylglutaryl-CoA synthase: 130752424, 130764910, 130792717.
3) (S)-3-Hydroxy-3-methylglutaryl-CoA <=> (R)-Mevalonate. (R)-Mevalonate + CoA + 2 NADP+ <=> (S)-3-Hydroxy-3-methylglutaryl-CoA + 2 NADPH + 2 H+ (R02082, EC 1.1.1.34). Catalysed by hydroxymethylglutaryl-CoA reductase (NADPH): 130758818, 130775973, 130777253, 130777463, 130778431, 130784651, 130785155.
4) (R)-Mevalonate <=> (R)-5-Phosphomevalonate. ATP + (R)-Mevalonate <=> ADP + (R)-5-Phosphomevalonate (R02245, EC 2.7.1.36). Catalysed by mevalonate kinase: 130783971, 130795045.
5) (R)-5-Phosphomevalonate <=> (R)-5-Diphosphomevalonate. ATP + (R)-5-Phosphomevalonate <=> ADP + (R)-5-Diphosphomevalonate (R03245, EC 2.7.4.2). Catalysed by phosphomevalonate kinase: 130765760, 130766777.
6) (R)-5-Diphosphomevalonate <=> Isopentenyl diphosphate. ATP + (R)-5-Diphosphomevalonate <=> ADP + Orthophosphate + Isopentenyl diphosphate + CO2 (R01121, EC 4.1.1.33). Catalysed by diphosphomevalonate decarboxylase: 130752735, 130760723, 130764428.
7) Isopentenyl diphosphate <=> Dimethylallyl diphosphate. Reaction R01123 (130760443, 130760527, 130764490), as in step 8 of module M00096.

[Tryptophan biosynthesis, chorismate => tryptophan (module M00023, complete in this genome)]
1) Chorismate <=> Anthranilate. Chorismate + Ammonia <=> Anthranilate + Pyruvate + H2O (R00985, EC 4.1.3.27). Catalysed by anthranilate synthase component I: 130763392, 130787149, 130795815; anthranilate synthase component II: 130765219. Alternatively: Chorismate + L-Glutamine <=> Anthranilate + Pyruvate + L-Glutamate (R00986, EC 4.1.3.27). Catalysed by anthranilate synthase component I: 130763392, 130787149, 130795815; anthranilate synthase component II: 130765219.
2) Anthranilate <=> N-(5-Phospho-D-ribosyl)anthranilate. N-(5-Phospho-D-ribosyl)anthranilate + Diphosphate <=> Anthranilate + 5-Phospho-alpha-D-ribose 1-diphosphate (R01073, EC 2.4.2.18). Catalysed by anthranilate phosphoribosyltransferase: 130766771, 130796592.
3) N-(5-Phospho-D-ribosyl)anthranilate <=> 1-(2-Carboxyphenylamino)-1-deoxy-D-ribulose 5-phosphate (R03509, EC 5.3.1.24). Catalysed by phosphoribosylanthranilate isomerase: 130774759, 130774763.
4) 1-(2-Carboxyphenylamino)-1-deoxy-D-ribulose 5-phosphate <=> Indoleglycerol phosphate. 1-(2-Carboxyphenylamino)-1-deoxy-D-ribulose 5-phosphate <=> Indoleglycerol phosphate + CO2 + H2O (R03508, EC 4.1.1.48). Catalysed by indole-3-glycerol phosphate synthase: 130755906, 130761183.
5) Indoleglycerol phosphate <=> L-Tryptophan. L-Serine + Indoleglycerol phosphate <=> L-Tryptophan + D-Glyceraldehyde 3-phosphate + H2O (R02722, EC 4.2.1.20). Catalysed by tryptophan synthase alpha chain: 130751875; tryptophan synthase beta chain: 130751511, 130754398, 130773327, 130788962; tryptophan synthase beta chain: TSBTYPE2 (130752764).

[Glyoxylate cycle (module M00012, complete in this genome)]
1) Acetyl-CoA + Oxaloacetate <=> Citrate. Citrate + CoA <=> Acetyl-CoA + H2O + Oxaloacetate (R00351, EC 2.3.3.1). Catalysed by citrate synthase: 130751911, 130774508, 130781325, 130789426, 130793711.
2) Citrate <=> cis-Aconitate. Citrate <=> cis-Aconitate + H2O (R01325, EC 4.2.1.3). Catalysed by aconitate hydratase: 130763146, 130789880, 130791716.
3) cis-Aconitate <=> Isocitrate. Isocitrate <=> cis-Aconitate + H2O (R01900, EC 4.2.1.3). Catalysed by aconitate hydratase: 130763146, 130789880, 130791716.
4) Isocitrate <=> Glyoxylate. Isocitrate <=> Succinate + Glyoxylate (R00479, EC 4.1.3.1). Catalysed by isocitrate/methylisocitrate lyase: ICL (130774740), 130789033.
5) Acetyl-CoA + Glyoxylate <=> (S)-Malate. (S)-Malate + CoA <=> Acetyl-CoA + H2O + Glyoxylate (R00472, EC 2.3.3.9). Catalysed by malate synthase: 130754610, 130762116, 130774725.
6) (S)-Malate <=> Oxaloacetate. (S)-Malate + NAD+ <=> Oxaloacetate + NADH + H+ (R00342, EC 1.1.1.37). Catalysed by malate dehydrogenase: 130760687, 130764552, 130773206, 130774959, 130777978; malate dehydrogenase: 130751262, 130755154, 130755856, 130761995, 130762441, 130762653, 130769333, 130777345, 130778859, 130796115.

[Threonine biosynthesis, aspartate => homoserine => threonine (module M00018, complete in this genome)]
1) L-Aspartate <=> 4-Phospho-L-aspartate. Reaction R00480 (130755304, 130775203, 130792195, 130780862, 130785372), as in step 1 of module M00527.
2) 4-Phospho-L-aspartate <=> L-Aspartate 4-semialdehyde. Reaction R02291 (130765677), as in step 2 of module M00527.
3) L-Aspartate 4-semialdehyde <=> L-Homoserine. L-Homoserine + NAD+ <=> L-Aspartate 4-semialdehyde + NADH + H+ (R01773, EC 1.1.1.3). Catalysed by bifunctional aspartokinase / homoserine dehydrogenase 1: 130780862, 130785372. Alternatively: L-Homoserine + NADP+ <=> L-Aspartate 4-semialdehyde + NADPH + H+ (R01775, EC 1.1.1.3). Catalysed by bifunctional aspartokinase / homoserine dehydrogenase 1: 130780862, 130785372.
4) L-Homoserine <=> O-Phospho-L-homoserine. ATP + L-Homoserine <=> ADP + O-Phospho-L-homoserine (R01771, EC 2.7.1.39). Catalysed by homoserine kinase: 130780036.
5) O-Phospho-L-homoserine <=> L-Threonine. O-Phospho-L-homoserine + H2O <=> L-Threonine + Orthophosphate (R01466, EC 4.2.3.1). Catalysed by threonine synthase: 130750107, 130757770.

[Flavanone biosynthesis, phenylalanine => naringenin (module M00137, complete in this genome)]
1) L-Phenylalanine <=> trans-Cinnamate. Reaction R00697 (130753481, 130753571, 130764547, 130767957, 130770795, 130771720, 130795441), as in step 1 of module M00039.
2) trans-Cinnamate <=> 4-Coumarate. Reaction R02253 (130769778, 130782095, 130795822), as in step 2 of module M00039.
3) 4-Coumarate <=> p-Coumaroyl-CoA. Reaction R01616 (130760605, 130763158, 130764968, 130765850, 130766995, 130767777, ACOS5, 130772599, 130789938, 130790973, 130795981), as in step 4 of module M00039.
4) p-Coumaroyl-CoA <=> Naringenin chalcone. p-Coumaroyl-CoA + 3 Malonyl-CoA <=> Naringenin chalcone + 4 CoA + 3 CO2 (R01613, EC 2.3.1.74). Catalysed by chalcone synthase: 130749989, 130759582, 130760407, 130775767, 130782360, 130782361.
5) Naringenin chalcone <=> Naringenin. Naringenin <=> Naringenin chalcone (R02446, EC 5.5.1.6). Catalysed by chalcone isomerase: 130758292, 130760074, 130764015, CHIL (130769823), 130772450, 130775704.

[Abscisic acid biosynthesis, plants, 9'-cis-neoxanthin/9-cis-violaxanthin => abscisic acid (module M00372, complete in this genome)]
1) 9'-cis-Neoxanthin <=> Xanthoxin. 9'-cis-Neoxanthin + Oxygen <=> Xanthoxin + C25-Allenic-apo-aldehyde (R06952, EC 1.13.11.51). Catalysed by 9-cis-epoxycarotenoid dioxygenase: 130751236, 130754416, 130764884, 130765471, 130767093, 130780113, NCED6 (130782701), 130789413, 130794710.
2) New starting compound: 9-cis-Violaxanthin <=> Xanthoxin. 9-cis-Violaxanthin + Oxygen <=> Xanthoxin + C25-Epoxy-apo-aldehyde (R06953, EC 1.13.11.51). Catalysed by 9-cis-epoxycarotenoid dioxygenase: 130751236, 130754416, 130764884, 130765471, 130767093, 130780113, NCED6, 130789413, 130794710.
3) Xanthoxin <=> Abscisic aldehyde. Xanthoxin + NAD+ <=> Abscisic aldehyde + NADH + H+ (R06954, EC 1.1.1.288). Catalysed by xanthoxin dehydrogenase: ABA2 (130783853).
4) Abscisic aldehyde <=> Abscisate. Abscisic aldehyde + H2O + Oxygen <=> Abscisate + Hydrogen peroxide (R06957, EC 1.2.3.14). Catalysed by abscisic-aldehyde oxidase: AAO2 (130794974).

[Leucine biosynthesis, 2-oxoisovalerate => 2-oxoisocaproate (module M00432, complete in this genome)]
1) 3-Methyl-2-oxobutanoic acid + Acetyl-CoA <=> alpha-Isopropylmalate. alpha-Isopropylmalate + CoA <=> Acetyl-CoA + 3-Methyl-2-oxobutanoic acid + H2O (R01213, EC 2.3.3.13). Catalysed by 2-isopropylmalate synthase: 130775034, 130783378, 130783379, 130796129, 130796130.
2) alpha-Isopropylmalate <=> (2R,3S)-3-Isopropylmalate. alpha-Isopropylmalate <=> 2-Isopropylmaleate + H2O (R03968, EC 4.2.1.33). Catalysed by 3-isopropylmalate/(R)-2-methylmalate dehydratase large subunit: IIL1 (130765909); 3-isopropylmalate/(R)-2-methylmalate dehydratase small subunit: 130765863, 130795553. Then: (2R,3S)-3-Isopropylmalate <=> 2-Isopropylmaleate + H2O (R04001, EC 4.2.1.33). Catalysed by 3-isopropylmalate/(R)-2-methylmalate dehydratase large subunit: IIL1; 3-isopropylmalate/(R)-2-methylmalate dehydratase small subunit: 130765863, 130795553.
3) (2R,3S)-3-Isopropylmalate => 4-Methyl-2-oxopentanoate. (2R,3S)-3-Isopropylmalate + NAD+ <=> (2S)-2-Isopropyl-3-oxosuccinate + NADH + H+ (R04426, EC 1.1.1.85). Catalysed by 3-isopropylmalate dehydrogenase: 130755221, 130761260. Then: 4-Methyl-2-oxopentanoate + CO2 <=> (2S)-2-Isopropyl-3-oxosuccinate (R01652). Non-enzymatic.

[Melatonin biosynthesis, plants, tryptophan => serotonin => melatonin (module M00936, complete in this genome)]
1) L-Tryptophan <=> Tryptamine. L-Tryptophan <=> Tryptamine + CO2 (R00685, EC 4.1.1.105, 4.1.1.28). Catalysed by aromatic-L-amino-acid/L-tryptophan decarboxylase: 130750947, 130752079, AAS (130762224), 130774220, 130774279.
2) Tryptamine <=> Serotonin. Tryptamine + [Reduced NADPH---hemoprotein reductase] + Oxygen <=> Serotonin + [Oxidized NADPH---hemoprotein reductase] + H2O (R12659, EC 1.14.14.186). Catalysed by tryptamine 5-hydroxylase: 130772547.
3) Serotonin <=> N-Acetylserotonin. Acetyl-CoA + Serotonin <=> CoA + N-Acetylserotonin (R02911, EC 2.3.1.87). Catalysed by aralkylamine N-acetyltransferase: 130765043, 130768593, 130795532.
4) N-Acetylserotonin <=> Melatonin. S-Adenosyl-L-methionine + N-Acetylserotonin <=> S-Adenosyl-L-homocysteine + Melatonin (R03130, EC 2.1.1.4). Catalysed by caffeic acid 3-O-methyltransferase / acetylserotonin O-methyltransferase / flavone 3'-O-methyltransferase: 130752610, 130757246, 130760883, 130766806, 130766817, 130766826, 130790222, 130791401, 130793849; acetylserotonin O-methyltransferase, plant: 130778873, 130780695, 130780790, 130792631, 130793235.

[Lutein biosynthesis, plants, lycopene => lutein (module M01040, complete in this genome)]
1) Lycopene <=> delta-Carotene (R06963, EC 5.5.1.18). Catalysed by lycopene epsilon-cyclase: LUT2 (130782790), 130784221.
2) delta-Carotene <=> alpha-Carotene (R06962, EC 5.5.1.19). Catalysed by lycopene beta-cyclase: 130752172, 130773292.
3) alpha-Carotene <=> Zeinoxanthin. alpha-Carotene + 2 Reduced ferredoxin + H+ + Oxygen <=> Zeinoxanthin + 2 Oxidized ferredoxin + H2O (R07530, EC 1.14.15.24, 1.14.-.-). Catalysed by beta-carotene 3-hydroxylase: 130753097, 130773709; beta-ring hydroxylase: CYP97A3 (130760493).
4) Zeinoxanthin <=> Lutein. Zeinoxanthin + [Reduced NADPH---hemoprotein reductase] + Oxygen <=> Lutein + [Oxidized NADPH---hemoprotein reductase] + H2O (R07531, EC 1.14.14.158). Catalysed by carotenoid epsilon hydroxylase: 130752467.

[Xanthophyll cycle (module M01046, complete in this genome)]
1) Violaxanthin <=> Antheraxanthin. Violaxanthin + Ascorbate <=> Antheraxanthin + Dehydroascorbate + H2O (R07178, EC 1.23.5.1). Catalysed by violaxanthin de-epoxidase: NPQ1 (130764784).
